One subsystem of BmicrotiRI (maureencarey/paradigm), a genome-scale metabolic model of an organism or community that the file does not name: 7 reactions and 1 gene.
The model file names no subsystems; reactions are grouped by the subsystem or pathway that their identifiers have in BiGG, VMH, KEGG or MetaCyc, so a group may be only a fragment of its pathway.

1. Phosphatidylserine transport via ABC system (n-C14:0, periplasm)
   ATP [cytosol] + H2O [cytosol] + Phosphatidylserine (ditetradecanoyl, n-C14:0) [cytosol] => ADP [cytosol] + H+ [cytosol] + Phosphate [cytosol] + Phosphatidylserine (ditetradecanoyl, n-C14:0) [periplasm]
   Genes: BMR1_03g03365-t32_1-p1

2. Phosphatidylserine transport via ABC system (n-C18:0, periplasm)
   ATP [cytosol] + H2O [cytosol] + Phosphatidylserine (dioctadecanoyl, n-C18:0) [cytosol] => ADP [cytosol] + H+ [cytosol] + Phosphate [cytosol] + Phosphatidylserine (dioctadecanoyl, n-C18:0) [periplasm]
   Genes: BMR1_03g03365-t32_1-p1

3. Phosphatidylserine transport via ABC system (n-C14:1, periplasm)
   ATP [cytosol] + H2O [cytosol] + Phosphatidylserine (ditetradec-7-enoyl, n-C14:1) [cytosol] => ADP [cytosol] + H+ [cytosol] + Phosphate [cytosol] + Phosphatidylserine (ditetradec-7-enoyl, n-C14:1) [periplasm]
   Genes: BMR1_03g03365-t32_1-p1

4. Phosphatidylserine transport via ABC system (n-C16:1, periplasm)
   ATP [cytosol] + H2O [cytosol] + Phosphatidylserine (dihexadec-9-enoyl, n-C16:1) [cytosol] => ADP [cytosol] + H+ [cytosol] + Phosphate [cytosol] + Phosphatidylserine (dihexadec-9-enoyl, n-C16:1) [periplasm]
   Genes: BMR1_03g03365-t32_1-p1

5. Phosphatidylserine transport via ABC system (n-C12:0, periplasm)
   ATP [cytosol] + H2O [cytosol] + Phosphatidylserine (didodecanoyl, n-C12:0) [cytosol] => ADP [cytosol] + H+ [cytosol] + Phosphate [cytosol] + Phosphatidylserine (didodecanoyl, n-C12:0) [periplasm]
   Genes: BMR1_03g03365-t32_1-p1

6. Phosphatidylserine transport via ABC system (n-C16:0, periplasm)
   ATP [cytosol] + H2O [cytosol] + Phosphatidylserine (dihexadecanoyl, n-C16:0) [cytosol] => ADP [cytosol] + H+ [cytosol] + Phosphate [cytosol] + Phosphatidylserine (dihexadecanoyl, n-C16:0) [periplasm]
   Genes: BMR1_03g03365-t32_1-p1

7. Phosphatidylserine transport via ABC system (n-C18:1, periplasm)
   ATP [cytosol] + H2O [cytosol] + Phosphatidylserine (dioctadec-11-enoyl, n-C18:1) [cytosol] => ADP [cytosol] + H+ [cytosol] + Phosphate [cytosol] + Phosphatidylserine (dioctadec-11-enoyl, n-C18:1) [periplasm]
   Genes: BMR1_03g03365-t32_1-p1

Subsystem: Transport, Inner Membrane